# Biosynthesis of cofactors - Methylosinus sporium
KEGG pathway mspr01240
Organism: Methylosinus sporium (Prokaryotes > Bacteria > Alphaproteobacteria > Methylosinus)
Projected from a reference pathway through KEGG orthologs, so not all of it need apply to this organism.
Only part of this genome's gene assignments is listed here.
Class: Pathway map

## Lipoic acid biosynthesis, plants and bacteria, octanoyl-ACP => dihydrolipoyl-E2/H (module M00881, complete in this genome)
1. Octanoyl-[acp] => [Lipoyl-carrier protein E2]-N6-octanoyl-L-lysine. Octanoyl-[acp] + Lipoyl-carrier protein E2 <=> [Lipoyl-carrier protein E2]-N6-octanoyl-L-lysine + Acyl-carrier protein (R12427, EC 2.3.1.181). Catalysed by lipoyl(octanoyl) transferase: lipB (MSP5_003048).
2. [Lipoyl-carrier protein E2]-N6-octanoyl-L-lysine => Enzyme N6-(dihydrolipoyl)lysine. [Lipoyl-carrier protein E2]-N6-octanoyl-L-lysine + [Fe-S] cluster scaffold protein carrying a [4Fe-4S]2+ cluster + 2 S-Adenosyl-L-methionine + 2 Reduced [2Fe-2S] ferredoxin + 8 H+ <=> Enzyme N6-(dihydrolipoyl)lysine + [Fe-S] cluster scaffold protein + 2 Hydrogen sulfide + 4 Fe2+ + 2 L-Methionine + 2 5'-Deoxyadenosine + 2 Oxidized [2Fe-2S] ferredoxin (R12423, EC 2.8.1.8). Catalysed by lipoyl synthase: lipA (MSP5_000872).
3. From the substrate of step 1: Octanoyl-[acp] => [Glycine cleavage system H]-N6-octanoyl-L-lysine. Octanoyl-[acp] + Glycine cleavage system H <=> [Glycine cleavage system H]-N6-octanoyl-L-lysine + Acyl-carrier protein (R12428, EC 2.3.1.181). Catalysed by lipoyl(octanoyl) transferase: lipB.
4. [Glycine cleavage system H]-N6-octanoyl-L-lysine => Dihydrolipoylprotein. [Glycine cleavage system H]-N6-octanoyl-L-lysine + [Fe-S] cluster scaffold protein carrying a [4Fe-4S]2+ cluster + 2 S-Adenosyl-L-methionine + 2 Reduced [2Fe-2S] ferredoxin + 8 H+ <=> Dihydrolipoylprotein + [Fe-S] cluster scaffold protein + 2 Hydrogen sulfide + 4 Fe2+ + 2 L-Methionine + 2 5'-Deoxyadenosine + 2 Oxidized [2Fe-2S] ferredoxin (R12424, EC 2.8.1.8). Catalysed by lipoyl synthase: lipA.

## Coenzyme A biosynthesis, pantothenate => CoA (module M00120, complete in this genome)
1. Pantothenate => D-4'-Phosphopantothenate. ATP + Pantothenate <=> ADP + D-4'-Phosphopantothenate (R03018, EC 2.7.1.33). Catalysed by type I pantothenate kinase: coaA (MSP5_000069).
2. D-4'-Phosphopantothenate => (R)-4'-Phosphopantothenoyl-L-cysteine. Reaction R04230 or R04231.
3. (R)-4'-Phosphopantothenoyl-L-cysteine => Pantetheine 4'-phosphate. Reaction R03269.
4. Pantetheine 4'-phosphate => Dephospho-CoA. ATP + Pantetheine 4'-phosphate <=> Diphosphate + Dephospho-CoA (R03035, EC 2.7.7.3). Catalysed by pantetheine-phosphate adenylyltransferase: coaD (MSP5_000901).
5. Dephospho-CoA => CoA. ATP + Dephospho-CoA <=> ADP + CoA (R00130, EC 2.7.1.24). Catalysed by dephospho-CoA kinase: coaE (MSP5_002757).

## Adenine ribonucleotide biosynthesis, IMP => ADP,ATP (module M00049, complete in this genome)
1. IMP => N6-(1,2-Dicarboxyethyl)-AMP. Reaction R01135.
2. N6-(1,2-Dicarboxyethyl)-AMP => AMP. N6-(1,2-Dicarboxyethyl)-AMP <=> Fumarate + AMP (R01083, EC 4.3.2.2). Catalysed by adenylosuccinate lyase: purB (MSP5_002295).
3. AMP => ADP. Reaction R00127 or R00333.
4. ADP => ATP. ATP + NDP <=> ADP + Nucleoside triphosphate (R00331, EC 2.7.4.6). Catalysed by nucleoside-diphosphate kinase: ndk (MSP5_000739).

## Cobalamin biosynthesis, cobyrinate a,c-diamide => cobalamin (module M00122, partly present)
1. Cob(II)yrinate a,c diamide => Adenosyl cobyrinate a,c diamide. 2 ATP + 2 Cob(II)yrinate a,c diamide + [Reduced NADPH---hemoprotein reductase] <=> 2 Triphosphate + 2 Adenosyl cobyrinate a,c diamide + [Oxidized NADPH---hemoprotein reductase] (R12184, EC 2.5.1.17). Catalysed by cob(I)alamin adenosyltransferase: cobO (MSP5_001911).
2. Adenosyl cobyrinate a,c diamide => Adenosyl cobyrinate hexaamide. Reaction R05225.
3. Adenosyl cobyrinate hexaamide => Adenosyl cobinamide. ATP + Adenosyl cobyrinate hexaamide + (R)-1-Aminopropan-2-ol <=> ADP + Orthophosphate + Adenosyl cobinamide (R07302, EC 6.3.1.10). Catalysed by cobalamin biosynthesis protein CobC: cobD (MSP5_001311); adenosylcobinamide-phosphate synthase: cbiB (MSP5_002713).
4. Adenosyl cobinamide => Adenosyl cobinamide phosphate. Adenosyl cobinamide + ATP <=> Adenosyl cobinamide phosphate + ADP (R05221, EC 2.7.1.156). Catalysed by adenosylcobinamide kinase / adenosylcobinamide-phosphate guanylyltransferase: cobU (MSP5_002513). Alternatively: Adenosyl cobinamide + GTP <=> Adenosyl cobinamide phosphate + GDP (R06558, EC 2.7.1.156). Catalysed by adenosylcobinamide kinase / adenosylcobinamide-phosphate guanylyltransferase: cobU.
* Alternative to steps 3-4: Adenosyl cobyrinate hexaamide => Adenosyl cobinamide phosphate. Adenosyl cobyrinate hexaamide + D-1-Aminopropan-2-ol O-phosphate + ATP <=> Adenosyl cobinamide phosphate + ADP + Orthophosphate (R06529, EC 6.3.1.10). Catalysed by cobalamin biosynthesis protein CobC: cobD; adenosylcobinamide-phosphate synthase: cbiB.
5. Adenosyl cobinamide phosphate => Adenosine-GDP-cobinamide. Adenosyl cobinamide phosphate + GTP <=> Adenosine-GDP-cobinamide + Diphosphate (R05222, EC 2.7.7.62). Catalysed by adenosylcobinamide kinase / adenosylcobinamide-phosphate guanylyltransferase: cobU.
6. New starting compound: Dimethylbenzimidazole => N1-(5-Phospho-alpha-D-ribosyl)-5,6-dimethylbenzimidazole. Nicotinate D-ribonucleotide + Dimethylbenzimidazole <=> Nicotinate + N1-(5-Phospho-alpha-D-ribosyl)-5,6-dimethylbenzimidazole + H+ (R04148, EC 2.4.2.21). Catalysed by nicotinate-nucleotide--dimethylbenzimidazole phosphoribosyltransferase: cobT (MSP5_003237).
7. N1-(5-Phospho-alpha-D-ribosyl)-5,6-dimethylbenzimidazole => alpha-Ribazole. Reaction R04594.
8. Adenosine-GDP-cobinamide + alpha-Ribazole => Cobamide coenzyme. Cobamide coenzyme + GMP <=> Adenosine-GDP-cobinamide + alpha-Ribazole (R05223, EC 2.7.8.26). Catalysed by adenosylcobinamide-GDP ribazoletransferase: cobS (MSP5_000028).

## Heme biosynthesis, plants and bacteria, glutamate => heme (module M00121, partly present)
1. L-Glutamate => L-Glutamyl-tRNA(Glu). Reaction R05578.
2. L-Glutamyl-tRNA(Glu) => (S)-4-Amino-5-oxopentanoate. Reaction R04109.
3. (S)-4-Amino-5-oxopentanoate => 5-Aminolevulinate. Reaction R02272.
4. 5-Aminolevulinate => Porphobilinogen. 2 5-Aminolevulinate <=> Porphobilinogen + 2 H2O (R00036, EC 4.2.1.24). Catalysed by porphobilinogen synthase: hemB (MSP5_000599).
5. Porphobilinogen => Hydroxymethylbilane. 4 Porphobilinogen + H2O <=> Hydroxymethylbilane + 4 Ammonia (R00084, EC 2.5.1.61). Catalysed by hydroxymethylbilane synthase: hemC (MSP5_001627).
6. Hydroxymethylbilane => Uroporphyrinogen III. Reaction R03165.
7. Uroporphyrinogen III => Coproporphyrinogen III. Uroporphyrinogen III <=> Coproporphyrinogen III + 4 CO2 (R03197, EC 4.1.1.37). Catalysed by uroporphyrinogen decarboxylase: hemE (MSP5_002759).
8. Coproporphyrinogen III => Protoporphyrinogen IX. Coproporphyrinogen III + 2 S-Adenosyl-L-methionine <=> Protoporphyrinogen IX + 2 CO2 + 2 L-Methionine + 2 5'-Deoxyadenosine (R06895, EC 1.3.98.3). Catalysed by oxygen-independent coproporphyrinogen III oxidase: hemN (MSP5_003514).
9. Protoporphyrinogen IX => Protoporphyrin. Protoporphyrinogen IX + 3 Acceptor <=> Protoporphyrin + 3 Reduced acceptor (R12605, EC 1.3.99.-). Catalysed by protoporphyrinogen IX oxidase: hemJ (MSP5_002760).
10. Protoporphyrin => Heme. Protoporphyrin + Fe2+ <=> Heme + 2 H+ (R00310, EC 4.98.1.1). Catalysed by protoporphyrin/coproporphyrin ferrochelatase: hemH (MSP5_003185).

## Siroheme biosynthesis, glutamyl-tRNA => siroheme (module M00846, partly present)
1. L-Glutamyl-tRNA(Glu) => (S)-4-Amino-5-oxopentanoate. Reaction R04109.
2. (S)-4-Amino-5-oxopentanoate => 5-Aminolevulinate. Reaction R02272.
3. 5-Aminolevulinate => Porphobilinogen. Reaction R00036 (hemB), as in step 4 of module M00121.
4. Porphobilinogen => Hydroxymethylbilane. Reaction R00084 (hemC), as in step 5 of module M00121.
5. Hydroxymethylbilane => Uroporphyrinogen III. Reaction R03165.
6. Uroporphyrinogen III => Precorrin 2. 2 S-Adenosyl-L-methionine + Uroporphyrinogen III <=> 2 S-Adenosyl-L-homocysteine + Precorrin 2 (R03194, EC 2.1.1.107). Catalysed by uroporphyrin-III C-methyltransferase / precorrin-2 dehydrogenase / sirohydrochlorin ferrochelatase: cysG (MSP5_001375).
7. Precorrin 2 => Sirohydrochlorin. Precorrin 2 + NAD+ <=> Sirohydrochlorin + NADH + H+ (R03947, EC 1.3.1.76). Catalysed by uroporphyrin-III C-methyltransferase / precorrin-2 dehydrogenase / sirohydrochlorin ferrochelatase: cysG.
8. Sirohydrochlorin => Siroheme. Siroheme + 2 H+ <=> Fe2+ + Sirohydrochlorin (R02864, EC 4.99.1.4). Catalysed by uroporphyrin-III C-methyltransferase / precorrin-2 dehydrogenase / sirohydrochlorin ferrochelatase: cysG.

## Pyrimidine ribonucleotide biosynthesis, UMP => UDP/UTP,CDP/CTP (module M00052, partly present)
1. UMP <=> UDP. ATP + UMP <=> ADP + UDP (R00158, EC 2.7.4.22). Catalysed by uridylate kinase: pyrH (MSP5_000475).
2. UDP <=> UTP. ATP + UDP <=> ADP + UTP (R00156, EC 2.7.4.6). Catalysed by nucleoside-diphosphate kinase: ndk.
3. UTP => CTP. Reaction R00571 or R00573.
4. CTP <=> CDP. ATP + CDP <=> ADP + CTP (R00570, EC 2.7.4.6). Catalysed by nucleoside-diphosphate kinase: ndk.

## Further reactions
* Cobalt-factor III => Cobalt-precorrin 4. S-Adenosyl-L-methionine + Cobalt-factor III + Reduced acceptor <=> S-Adenosyl-L-homocysteine + Cobalt-precorrin 4 + Acceptor (R11580, EC 2.1.1.272). Catalysed by precorrin-3B C17-methyltransferase / cobalt-factor III methyltransferase: cobJ (MSP5_001921).
* Cobalt-precorrin 4 => Cobalt-precorrin 5A. Cobalt-precorrin 4 + S-Adenosyl-L-methionine <=> Cobalt-precorrin 5A + S-Adenosyl-L-homocysteine (R05810, EC 2.1.1.271). Catalysed by precorrin-4/cobalt-precorrin-4 C11-methyltransferase: cobM (MSP5_001924).
* Cobalt-dihydro-precorrin 6 => Cobalt-precorrin 7. Cobalt-dihydro-precorrin 6 + S-Adenosyl-L-methionine <=> Cobalt-precorrin 7 + S-Adenosyl-L-homocysteine + CO2 (R07774, EC 2.1.1.196). Catalysed by precorrin-6B C5,15-methyltransferase / cobalt-precorrin-6B C5,C15-methyltransferase: cbiE (MSP5_001922).
* Cobalt-precorrin 7 => Cobalt-precorrin 8. Cobalt-precorrin 7 + S-Adenosyl-L-methionine <=> Cobalt-precorrin 8 + S-Adenosyl-L-homocysteine (R07775, EC 2.1.1.289). Catalysed by precorrin-6B C5,15-methyltransferase / cobalt-precorrin-6B C5,C15-methyltransferase: cbiE.
* Precorrin 3A => Precorrin 3B. Precorrin 3A + Oxygen + NADH + H+ <=> Precorrin 3B + NAD+ + H2O (R05217, EC 1.14.13.83). Catalysed by precorrin-3B synthase: cobG (MSP5_001918).
* Precorrin 3B => Precorrin 4. S-Adenosyl-L-methionine + Precorrin 3B <=> S-Adenosyl-L-homocysteine + Precorrin 4 (R05180, EC 2.1.1.131). Catalysed by precorrin-3B C17-methyltransferase / cobalt-factor III methyltransferase: cobJ.
* Precorrin 4 => Precorrin 5. S-Adenosyl-L-methionine + Precorrin 4 <=> S-Adenosyl-L-homocysteine + Precorrin 5 (R05181, EC 2.1.1.133). Catalysed by precorrin-4/cobalt-precorrin-4 C11-methyltransferase: cobM.
* Precorrin 6Y => Precorrin 8X. 2 S-Adenosyl-L-methionine + Precorrin 6Y <=> 2 S-Adenosyl-L-homocysteine + Precorrin 8X + CO2 (R05149, EC 2.1.1.132). Catalysed by precorrin-6B C5,15-methyltransferase / cobalt-precorrin-6B C5,C15-methyltransferase: cbiE.
* Hydrogenobyrinate a,c diamide => Cob(II)yrinate a,c diamide. Hydrogenobyrinate a,c diamide + Cobalt ion + ATP + H2O <=> Cob(II)yrinate a,c diamide + Orthophosphate + ADP + H+ (R05227, EC 6.6.1.2). Catalysed by cobaltochelatase CobS: cobS (MSP5_003182); cobaltochelatase CobT: cobT (MSP5_003137).
* Malonyl-[acp] methyl ester => 3-Ketoglutaryl-[acp] methyl ester. Malonyl-[acp] methyl ester + Malonyl-[acyl-carrier protein] <=> 3-Ketoglutaryl-[acp] methyl ester + CO2 + Acyl-carrier protein (R10115, EC 2.3.1.179, 2.3.1.41). Catalysed by 3-oxoacyl-[acyl-carrier-protein] synthase I: fabB (MSP5_003356); 3-oxoacyl-[acyl-carrier-protein] synthase II: fabF (MSP5_002805).
* Enoylglutaryl-[acp] methyl ester => Glutaryl-[acp] methyl ester. Enoylglutaryl-[acp] methyl ester + NADPH + H+ <=> Glutaryl-[acp] methyl ester + NADP+ (R10118, EC 1.3.1.10). Catalysed by enoyl-[acyl-carrier protein] reductase I: fabI (MSP5_002705), fabI (MSP5_003355).
* Glutaryl-[acp] methyl ester => 3-Ketopimeloyl-[acp] methyl ester. Glutaryl-[acp] methyl ester + Malonyl-[acyl-carrier protein] <=> 3-Ketopimeloyl-[acp] methyl ester + CO2 + Acyl-carrier protein (R10119, EC 2.3.1.179, 2.3.1.41). Catalysed by 3-oxoacyl-[acyl-carrier-protein] synthase I: fabB; 3-oxoacyl-[acyl-carrier-protein] synthase II: fabF.
* Enoylpimeloyl-[acp] methyl ester => Pimeloyl-[acyl-carrier protein] methyl ester. Enoylpimeloyl-[acp] methyl ester + NADPH + H+ <=> Pimeloyl-[acyl-carrier protein] methyl ester + NADP+ (R10122, EC 1.3.1.10). Catalysed by enoyl-[acyl-carrier protein] reductase I: fabI.
* GTP => 2,5-Diamino-6-(5-phospho-D-ribosylamino)pyrimidin-4(3H)-one. GTP + 4 H2O <=> Formate + 2,5-Diamino-6-(5-phospho-D-ribosylamino)pyrimidin-4(3H)-one + 2 Orthophosphate (R00425, EC 3.5.4.25). Catalysed by 3,4-dihydroxy 2-butanone 4-phosphate synthase / GTP cyclohydrolase II: ribB (MSP5_002040).
* 2,5-Diamino-6-(5-phospho-D-ribosylamino)pyrimidin-4(3H)-one => 5-Amino-6-(5'-phosphoribosylamino)uracil. 2,5-Diamino-6-(5-phospho-D-ribosylamino)pyrimidin-4(3H)-one + H2O <=> 5-Amino-6-(5'-phosphoribosylamino)uracil + Ammonia (R03459, EC 3.5.4.26). Catalysed by diaminohydroxyphosphoribosylaminopyrimidine deaminase / 5-amino-6-(5-phosphoribosylamino)uracil reductase: ribD (MSP5_001656).
* 5-Amino-6-(5'-phosphoribosylamino)uracil => 5-Amino-6-(5'-phospho-D-ribitylamino)uracil. 5-Amino-6-(5'-phospho-D-ribitylamino)uracil + NADP+ <=> 5-Amino-6-(5'-phosphoribosylamino)uracil + NADPH + H+ (R03458, EC 1.1.1.193). Catalysed by diaminohydroxyphosphoribosylaminopyrimidine deaminase / 5-amino-6-(5-phosphoribosylamino)uracil reductase: ribD.
* D-Ribulose 5-phosphate => L-3,4-Dihydroxybutan-2-one 4-phosphate. D-Ribulose 5-phosphate <=> L-3,4-Dihydroxybutan-2-one 4-phosphate + Formate (R07281, EC 4.1.99.12). Catalysed by 3,4-dihydroxy 2-butanone 4-phosphate synthase / GTP cyclohydrolase II: ribB.
* 5-Amino-6-(1-D-ribitylamino)uracil + L-3,4-Dihydroxybutan-2-one 4-phosphate => 6,7-Dimethyl-8-(D-ribityl)lumazine. 5-Amino-6-(1-D-ribitylamino)uracil + L-3,4-Dihydroxybutan-2-one 4-phosphate <=> 6,7-Dimethyl-8-(D-ribityl)lumazine + 2 H2O + Orthophosphate (R04457, EC 2.5.1.78). Catalysed by 6,7-dimethyl-8-ribityllumazine synthase: ribH (MSP5_001654).
* Aminoimidazole ribotide => 4-Amino-2-methyl-5-(phosphooxymethyl)pyrimidine. Aminoimidazole ribotide + S-Adenosyl-L-methionine <=> 4-Amino-2-methyl-5-(phosphooxymethyl)pyrimidine + 5'-Deoxyadenosine + L-Methionine + Formate + CO (R03472, EC 4.1.99.17). Catalysed by phosphomethylpyrimidine synthase: thiC (MSP5_001383).
* Thiamin monophosphate => Thiamin diphosphate. ATP + Thiamin monophosphate <=> ADP + Thiamin diphosphate (R00617, EC 2.7.4.16). Catalysed by thiamine-monophosphate kinase: thiL (MSP5_001652).
* 4-Hydroxybenzoate + all-trans-Polyprenyl diphosphate => 4-Hydroxy-3-polyprenylbenzoate. all-trans-Polyprenyl diphosphate + 4-Hydroxybenzoate <=> 4-Hydroxy-3-polyprenylbenzoate + Diphosphate (R05000, EC 2.5.1.39). Catalysed by 4-hydroxybenzoate polyprenyltransferase: ubiA (MSP5_002272).
* 2-Polyprenyl-6-hydroxyphenol => 2-Polyprenyl-6-methoxyphenol. 2-Polyprenyl-6-hydroxyphenol + S-Adenosyl-L-methionine <=> 2-Polyprenyl-6-methoxyphenol + S-Adenosyl-L-homocysteine (R08769, EC 2.1.1.222). Catalysed by 2-polyprenyl-6-hydroxyphenyl methylase / 3-demethylubiquinone-9 3-methyltransferase: ubiG (MSP5_001281).
* 3-Demethylubiquinol => Ubiquinol. S-Adenosyl-L-methionine + 3-Demethylubiquinol <=> S-Adenosyl-L-homocysteine + Ubiquinol (R12657, EC 2.1.1.64). Catalysed by 2-polyprenyl-6-hydroxyphenyl methylase / 3-demethylubiquinone-9 3-methyltransferase: ubiG.
* Coproporphyrin III => Fe-coproporphyrin III. Fe-coproporphyrin III + 2 H+ <=> Coproporphyrin III + Fe2+ (R11329, EC 4.99.1.9). Catalysed by protoporphyrin/coproporphyrin ferrochelatase: hemH.
* Quinolinate => Nicotinate D-ribonucleotide. Nicotinate D-ribonucleotide + Diphosphate + CO2 <=> Quinolinate + 5-Phospho-alpha-D-ribose 1-diphosphate (R03348, EC 2.4.2.19). Catalysed by nicotinate-nucleotide pyrophosphorylase (carboxylating): nadC (MSP5_001355).
* Glycine => 5-Aminolevulinate. Succinyl-CoA + Glycine <=> 5-Aminolevulinate + CoA + CO2 (R00830, EC 2.3.1.37). Catalysed by 5-aminolevulinate synthase: hemA (MSP5_002914).
* 6-(Hydroxymethyl)-7,8-dihydropterin => Dihydropteroate. 6-(Hydroxymethyl)-7,8-dihydropterin + 4-Aminobenzoate <=> Dihydropteroate + H2O (R03066, EC 2.5.1.15). Catalysed by dihydropteroate synthase: folP (MSP5_003469).
* 6-Hydroxymethyl-7,8-dihydropterin diphosphate => Dihydropteroate. 6-Hydroxymethyl-7,8-dihydropterin diphosphate + 4-Aminobenzoate <=> Diphosphate + Dihydropteroate (R03067, EC 2.5.1.15). Catalysed by dihydropteroate synthase: folP.
* O-Phospho-4-hydroxy-L-threonine => 2-Amino-3-oxo-4-phosphonooxybutyrate. O-Phospho-4-hydroxy-L-threonine + NAD+ <=> 2-Amino-3-oxo-4-phosphonooxybutyrate + NADH + H+ (R05681, EC 1.1.1.262). Catalysed by 4-hydroxythreonine-4-phosphate dehydrogenase: pdxA (MSP5_003731).
* 2-Amino-3-oxo-4-phosphonooxybutyrate => 3-Amino-2-oxopropyl phosphate. 2-Amino-3-oxo-4-phosphonooxybutyrate <=> 3-Amino-2-oxopropyl phosphate + CO2 (R07406, EC 1.1.1.262). Catalysed by 4-hydroxythreonine-4-phosphate dehydrogenase: pdxA.
* Pyridoxine phosphate => Pyridoxal phosphate. Pyridoxine phosphate + Oxygen <=> Hydrogen peroxide + Pyridoxal phosphate (R00278, EC 1.4.3.5). Catalysed by pyridoxamine 5'-phosphate oxidase: pdxH (MSP5_002434).
* 3-Methyl-2-oxobutanoic acid => 2-Dehydropantoate. 5,10-Methylenetetrahydrofolate + 3-Methyl-2-oxobutanoic acid + H2O <=> Tetrahydrofolate + 2-Dehydropantoate (R01226, EC 2.1.2.11). Catalysed by 3-methyl-2-oxobutanoate hydroxymethyltransferase: panB (MSP5_003186).
* L-Glutamine => Carbamoyl phosphate. 2 ATP + L-Glutamine + HCO3- + H2O <=> 2 ADP + Orthophosphate + L-Glutamate + Carbamoyl phosphate (R00575, EC 6.3.5.5). Catalysed by carbamoyl-phosphate synthase large subunit: carB (MSP5_001524); carbamoyl-phosphate synthase small subunit: carA (MSP5_003226).
* N-Carbamoyl-L-aspartate => (S)-Dihydroorotate. (S)-Dihydroorotate + H2O <=> N-Carbamoyl-L-aspartate (R01993, EC 3.5.2.3). Catalysed by dihydroorotase: MSP5_000918, MSP5_002079.
* Orotate + 5-Phospho-alpha-D-ribose 1-diphosphate => Orotidine 5'-phosphate. Orotidine 5'-phosphate + Diphosphate <=> Orotate + 5-Phospho-alpha-D-ribose 1-diphosphate (R01870, EC 2.4.2.10). Catalysed by orotate phosphoribosyltransferase: pyrE (MSP5_003298).
* Orotidine 5'-phosphate => UMP. Orotidine 5'-phosphate <=> UMP + CO2 (R00965, EC 4.1.1.23). Catalysed by orotidine-5'-phosphate decarboxylase: pyrF (MSP5_001857).
* 7,8-Diaminononanoate => Dethiobiotin. ATP + 7,8-Diaminononanoate + CO2 <=> ADP + Orthophosphate + Dethiobiotin (R03182, EC 6.3.3.3). Catalysed by dethiobiotin synthetase: bioD (MSP5_001320).
* Dethiobiotin => Biotin. Dethiobiotin + Sulfur donor + 2 S-Adenosyl-L-methionine + 2 e- + 2 H+ <=> Biotin + 2 L-Methionine + 2 5'-Deoxyadenosine (R01078, EC 2.8.1.6). Catalysed by biotin synthase: bioB (MSP5_000950).
* Iminoaspartate => Quinolinate. Quinolinate + 2 H2O + Orthophosphate <=> Iminoaspartate + Glycerone phosphate (R04292, EC 2.5.1.72). Catalysed by quinolinate synthase: nadA (MSP5_001358).
* (R)-Pantoate + beta-Alanine => Pantothenate. ATP + (R)-Pantoate + beta-Alanine <=> AMP + Diphosphate + Pantothenate (R02473, EC 6.3.2.1). Catalysed by pantoate--beta-alanine ligase: panC (MSP5_003558).
* GTP => (8S)-3',8-Cyclo-7,8-dihydroguanosine 5'-triphosphate. GTP + S-Adenosyl-L-methionine + Reduced acceptor <=> (8S)-3',8-Cyclo-7,8-dihydroguanosine 5'-triphosphate + 5'-Deoxyadenosine + L-Methionine + Acceptor (R09394, EC 4.1.99.22). Catalysed by GTP 3',8-cyclase: moaA (MSP5_002592).
* (8S)-3',8-Cyclo-7,8-dihydroguanosine 5'-triphosphate => Precursor Z. (8S)-3',8-Cyclo-7,8-dihydroguanosine 5'-triphosphate + H2O <=> Precursor Z + Diphosphate (R11372, EC 4.6.1.17). Catalysed by cyclic pyranopterin monophosphate synthase: moaC (MSP5_001616).
* Molybdopterin => Adenylated molybdopterin. ATP + Molybdopterin <=> Diphosphate + Adenylated molybdopterin (R09726, EC 2.7.7.75). Catalysed by molybdopterin adenylyltransferase: mog (MSP5_001380).
* 8-Amino-7-(carboxyamino)nonanoate => Dethiobiotin. 8-Amino-7-(carboxyamino)nonanoate + ATP <=> Dethiobiotin + ADP + Orthophosphate (R12934, EC 6.3.3.3). Catalysed by dethiobiotin synthetase: bioD.
* 10-Formyltetrahydrofolate => Tetrahydrofolate. Tetrahydrofolate + Formate + ATP <=> ADP + Orthophosphate + 10-Formyltetrahydrofolate (R00943, EC 6.3.4.3). Catalysed by formate--tetrahydrofolate ligase: MSP5_002844.
* gamma-L-Glutamyl-L-cysteine => Glutathione. ATP + gamma-L-Glutamyl-L-cysteine + Glycine <=> ADP + Orthophosphate + Glutathione (R00497, EC 6.3.2.3). Catalysed by glutathione synthase: gshB (MSP5_001533).
* 4-Amino-4-deoxychorismate => 4-Aminobenzoate. 4-Amino-4-deoxychorismate <=> 4-Aminobenzoate + Pyruvate (R05553, EC 4.1.3.38). Catalysed by 4-amino-4-deoxychorismate lyase: MSP5_000096.
* GTP => 7,8-Dihydroneopterin 3'-triphosphate. GTP + H2O <=> 7,8-Dihydroneopterin 3'-triphosphate + Formate (R00424, EC 3.5.4.16). Catalysed by GTP cyclohydrolase IA: folE (MSP5_003202).
* Enzyme N6-(dihydrolipoyl)lysine <=> Enzyme N6-(lipoyl)lysine. Enzyme N6-(dihydrolipoyl)lysine + NAD+ <=> Enzyme N6-(lipoyl)lysine + NADH + H+ (R07618, EC 1.8.1.4). Catalysed by dihydrolipoyl dehydrogenase: lpdA (MSP5_000076), lpdA (MSP5_002921).
* L-Methionine => S-Adenosyl-L-methionine. Orthophosphate + Diphosphate + S-Adenosyl-L-methionine <=> ATP + L-Methionine + H2O (R00177, EC 2.5.1.6). Catalysed by S-adenosylmethionine synthetase: metK (MSP5_000023).
* Cob(I)alamin => Cobamide coenzyme. ATP + Cob(I)alamin <=> Triphosphate + Cobamide coenzyme (R01492, EC 2.5.1.17). Catalysed by cob(I)alamin adenosyltransferase: cobO.
* Reduced FMN => Dimethylbenzimidazole. Reduced FMN + Oxygen <=> Dimethylbenzimidazole + D-Erythrose 4-phosphate + H2O (R09083, EC 1.13.11.79). Catalysed by 5,6-dimethylbenzimidazole synthase: bluB (MSP5_001310).

## Other genes on the map
* folK (MSP5_003470): 2-amino-4-hydroxy-6-hydroxymethyldihydropteridine diphosphokinase [K00950; EC 2.7.6.3]

## Modules complete in this genome
* Adenine ribonucleotide biosynthesis, IMP => ADP,ATP (M00049)
* Coenzyme A biosynthesis, pantothenate => CoA (M00120)
* Biotin biosynthesis, pimeloyl-ACP/CoA => biotin (M00123)
* Lipoic acid biosynthesis, plants and bacteria, octanoyl-ACP => dihydrolipoyl-E2/H (M00881)
